One subsystem of SRR9220006.asm1 (Gibbons-Lab/2021_microbiome_course_data), a genome-scale metabolic model of an organism or community that the file does not name: 22 reactions and 9 genes.
The model file names no subsystems; reactions are grouped by the subsystem or pathway that their identifiers have in BiGG, VMH, KEGG or MetaCyc, so a group may be only a fragment of its pathway.

1. D-alanine-D-alanine dipeptidase, EC 3.4.13.22
   D-Alanyl-D-alanine + H2O -> 2 D-Alanine  (cytosol)
   Genes: k141_31_247
   Rhea 20661, 20662; KEGG R07651; MetaNetX MNXR95675

2. L-alanyl-gamma-L-glutamate peptidase, EC 3.4.13.18
   L-alanine-L-glutamate + H2O -> L-Alanine + L-Glutamate  (cytosol)
   Rhea 29335, 29336; MetaNetX MNXR101011

3. Murein D,D-endopeptidase (murein3px4p) (periplasm)
   H2O + Two disacharide linked murein units, tripeptide crosslinked tetrapeptide (A2pm->D-ala) (middle of chain) -> Two linked disacharide tetrapeptide and tripeptide murein units (uncrosslinked, middle of chain)  (periplasm)
   MetaNetX MNXR101435

4. Murein lytic transglycosylase (murein4p3p) (periplasm)
   Two linked disacharide tetrapeptide and tripeptide murein units (uncrosslinked, middle of chain) -> N-Acetyl-D-glucosamine(anhydrous)N-Acetylmuramyl-tripeptide + N-Acetyl-D-glucosamine(anhydrous)N-Acetylmuramyl-tetrapeptide  (periplasm)
   MetaNetX MNXR143246

5. N-Acetyl-D-glucosamine(anhydrous)N-Acetylmuramyl-tripeptide amidase (periplasm)
   N-Acetyl-D-glucosamine(anhydrous)N-Acetylmuramyl-tripeptide + H2O -> L-alanine-D-glutamate-meso-2,6-diaminoheptanedioate + N-Acetyl-D-glucosamine(anhydrous)N-Acetylmuramic acid  (periplasm)
   MetaNetX MNXR95543

6. Tripeptide (LalaDgluMdap) transport via ABC system (periplasm)
   L-alanine-D-glutamate-meso-2,6-diaminoheptanedioate [periplasm] + ATP [cytosol] + H2O [cytosol] -> L-alanine-D-glutamate-meso-2,6-diaminoheptanedioate [cytosol] + ADP [cytosol] + H+ [cytosol] + Phosphate [cytosol]
   Genes: k141_33_148 or (k141_27_12 and k141_27_14 and k141_27_15) or (k141_27_12 and k141_27_14 and k141_33_148) or (k141_27_14 and k141_27_15 and k141_33_150) or (k141_27_14 and k141_33_121 and k141_33_148) or (k141_27_14 and k141_33_148 and k141_33_150)
   MetaNetX MNXR94970

7. UDP-N-acetylmuramate:L-alanyl-gamma-D-glutamyl-meso-diaminopimelate ligase
   L-alanine-D-glutamate-meso-2,6-diaminoheptanedioate + ATP + UDP-N-acetylmuramate -> ADP + H+ + Phosphate + UDP-N-acetylmuramoyl-L-alanyl-D-gamma-glutamyl-meso-2,6-diaminopimelate  (cytosol)
   Genes: k141_33_157
   MetaNetX MNXR143440

8. GlcNAc-anhMurNAc transport in via proton symport (periplasm)
   N-Acetyl-D-glucosamine(anhydrous)N-Acetylmuramic acid [periplasm] + H+ [periplasm] -> N-Acetyl-D-glucosamine(anhydrous)N-Acetylmuramic acid [cytosol] + H+ [cytosol]
   MetaNetX MNXR95555

9. N-Acetyl-D-glucosamine(anhydrous)N-Acetylmuramyl beta -1,4-N-acetylglucosaminidase
   N-Acetyl-D-glucosamine(anhydrous)N-Acetylmuramic acid + H2O -> N-Acetyl-D-glucosamine + 1,6-anhydrous-N-Acetylmuramate  (cytosol)
   Genes: k141_30_34
   MetaNetX MNXR95550

10. N-acetylglucosamine kinase, EC 2.7.1.59
   N-Acetyl-D-glucosamine + ATP -> N-Acetyl-D-glucosamine 6-phosphate + ADP + H+  (cytosol)
   Rhea 17417, 17418; KEGG R01201; MetaNetX MNXR95249

11. 1,6-anhydrous-N-Acetylmuramate kinase
   1,6-anhydrous-N-Acetylmuramate + ATP + H2O -> N-acetylmuramate 6-phosphate + ADP + H+  (cytosol)
   MetaNetX MNXR95840

12. GlcNAc-anhMurNAc tripeptide transport in via proton symport (periplasm)
   N-Acetyl-D-glucosamine(anhydrous)N-Acetylmuramyl-tripeptide [periplasm] + H+ [periplasm] -> N-Acetyl-D-glucosamine(anhydrous)N-Acetylmuramyl-tripeptide [cytosol] + H+ [cytosol]
   MetaNetX MNXR95545

13. N-Acetyl-D-glucosamine(anhydrous)N-Acetylmuramyl-tripeptide beta -1,4-N-acetylglucosaminidase
   N-Acetyl-D-glucosamine(anhydrous)N-Acetylmuramyl-tripeptide + H2O -> N-Acetyl-D-glucosamine + 1,6-anhydrous-N-Acetylmuramyl-tripeptide  (cytosol)
   Genes: k141_30_34
   MetaNetX MNXR95544

14. Anhydrous-N-Acetylmuramyl-tripeptide amidase
   1,6-anhydrous-N-Acetylmuramyl-tripeptide + H2O -> L-alanine-D-glutamate-meso-2,6-diaminoheptanedioate + 1,6-anhydrous-N-Acetylmuramate  (cytosol)
   MetaNetX MNXR95792

15. N-Acetyl-D-glucosamine(anhydrous)N-Acetylmuramyl-tetrapeptide amidase (periplasm)
   N-Acetyl-D-glucosamine(anhydrous)N-Acetylmuramyl-tetrapeptide + H2O -> L-alanine-D-glutamate-meso-2,6-diaminoheptanedioate-D-alanine + N-Acetyl-D-glucosamine(anhydrous)N-Acetylmuramic acid  (periplasm)
   MetaNetX MNXR95546

16. Tetrapeptide (LalaDgluMdapDala) transport via ABC system (periplasm)
   L-alanine-D-glutamate-meso-2,6-diaminoheptanedioate-D-alanine [periplasm] + ATP [cytosol] + H2O [cytosol] -> L-alanine-D-glutamate-meso-2,6-diaminoheptanedioate-D-alanine [cytosol] + ADP [cytosol] + H+ [cytosol] + Phosphate [cytosol]
   Genes: k141_33_148 or (k141_27_12 and k141_27_14 and k141_27_15) or (k141_27_12 and k141_27_14 and k141_33_148) or (k141_27_14 and k141_27_15 and k141_33_150) or (k141_27_14 and k141_33_121 and k141_33_148) or (k141_27_14 and k141_33_148 and k141_33_150)
   MetaNetX MNXR95050

17. UDP-N-acetylmuramate:L-alanyl-gamma-D-glutamyl-meso-diaminopimelate-D-alanine ligase
   L-alanine-D-glutamate-meso-2,6-diaminoheptanedioate-D-alanine + ATP + UDP-N-acetylmuramate -> ADP + H+ + Phosphate + UDP-N-acetylmuramoyl-L-alanyl-D-gamma-glutamyl-meso-2,6-diaminopimelate-D-alanine  (cytosol)
   Genes: k141_33_157
   MetaNetX MNXR143441

18. UDP-N-acetylmuramoyl-L-alanyl-D-gamma-glutamyl-meso-2,6-diaminopimelate-D-alanine L,D-carboxypeptidase
   H2O + UDP-N-acetylmuramoyl-L-alanyl-D-gamma-glutamyl-meso-2,6-diaminopimelate-D-alanine -> D-Alanine + UDP-N-acetylmuramoyl-L-alanyl-D-gamma-glutamyl-meso-2,6-diaminopimelate  (cytosol)
   MetaNetX MNXR105116

19. GlcNAc-anhMurNAc tetrapeptide transport in via proton symport (periplasm)
   N-Acetyl-D-glucosamine(anhydrous)N-Acetylmuramyl-tetrapeptide [periplasm] + H+ [periplasm] -> N-Acetyl-D-glucosamine(anhydrous)N-Acetylmuramyl-tetrapeptide [cytosol] + H+ [cytosol]
   MetaNetX MNXR95549

20. N-Acetyl-D-glucosamine(anhydrous)N-Acetylmuramyl-tetrapeptide beta -1,4-N-acetylglucosaminidase
   N-Acetyl-D-glucosamine(anhydrous)N-Acetylmuramyl-tetrapeptide + H2O -> N-Acetyl-D-glucosamine + 1,6-anhydrous-N-Acetylmuramyl-tetrapeptide  (cytosol)
   Genes: k141_30_34
   MetaNetX MNXR95548

21. Anhydrous-N-Acetylmuramyl-tetrapeptide amidase
   1,6-anhydrous-N-Acetylmuramyl-tetrapeptide + H2O -> L-alanine-D-glutamate-meso-2,6-diaminoheptanedioate-D-alanine + 1,6-anhydrous-N-Acetylmuramate  (cytosol)
   MetaNetX MNXR95793

22. Murein L,D-endopeptidase (murein5px3p) (periplasm)
   H2O + Two disacharide linked murein units, pentapeptide corsslinked tripeptide (A2pm->A2pm) (middle of chain) -> Two linked disacharide pentapeptide and tripeptide murein units (uncrosslinked, middle of chain)  (periplasm)
   MetaNetX MNXR143243

Subsystem: Murein Recycling